One subsystem of Model Exported from COBRA Toolbox (arendma/COMMIT), a genome-scale metabolic model of Chlamydomonas reinhardtii: 17 reactions and 13 genes.

- dUMP + 5,10-Methylenetetrahydrofolate ⇌ 7,8-Dihydrofolate + dTMP in the cytosol. 5,10-Methylenetetrahydrofolate:dUMP C-methyltransferase, encoded by Cre17.g715900.t1.2.
- 7,8-Dihydrofolate + H+ + Nicotinamide adenine dinucleotide - reduced → Nicotinamide adenine dinucleotide + 5,6,7,8-Tetrahydrofolate in the cytosol. Dihydrofolate reductase (NAD+) (EC 1.5.1.3), encoded by Cre17.g715900.t1.2.
- 7,8-Dihydrofolate + H+ + Nicotinamide adenine dinucleotide phosphate - reduced → Nicotinamide adenine dinucleotide phosphate + 5,6,7,8-Tetrahydrofolate in the cytosol. Dihydrofolate reductase (NADP+), encoded by Cre17.g715900.t1.2.
- H+ + 5,10-Methylenetetrahydrofolate + Nicotinamide adenine dinucleotide phosphate ⇌ 5,10-Methenyltetrahydrofolate + Nicotinamide adenine dinucleotide phosphate - reduced in the cytosol. 5,10-methylenetetrahydrofolate:NADP+ oxidoreductase, encoded by Cre17.g698450.t1.2.
- 5,10-Methenyltetrahydrofolate + Ammonium → 5-Formiminotetrahydrofolate + 3 H+ in the cytosol. 5-Formiminotetrahydrofolate ammonia-lyase (cyclizing) (EC 4.3.1.4), encoded by Cre06.g267000.t1.1.
- Folate + H+ + Nicotinamide adenine dinucleotide phosphate - reduced → 7,8-Dihydrofolate + Nicotinamide adenine dinucleotide phosphate in the cytosol. Folate reductase (EC 1.5.1.3), encoded by Cre17.g715900.t1.2.
- 5-Formyltetrahydrofolate + ATP + H+ → ADP + 5,10-Methenyltetrahydrofolate + Phosphate in the mitochondria. 5-Formyltetrahydrofolate cyclo-ligase (ADP-forming) (EC 6.3.3.2), encoded by Cre09.g403293.t1.1.
- 10-Formyltetrahydrofolate + H2O + Nicotinamide adenine dinucleotide phosphate → CO2 + H+ + Nicotinamide adenine dinucleotide phosphate - reduced + 5,6,7,8-Tetrahydrofolate in the cytosol. 10-formyltetrahydrofolate:NADP+ oxidoreductase, encoded by Cre12.g500150.t1.1.
- 5-Formyltetrahydrofolate + 2 H+ → H2O + 5,10-Methenyltetrahydrofolate in the mitochondria. 5,10-Methenyltetrahydrofolate aminomethyltransferase (EC 2.1.2.10), encoded by (Cre10.g459000.t1.1 and Cre12.g552850.t1.1) or (Cre10.g459000.t1.1 and Cre03.g193750.t1.1).
- 10-Formyltetrahydrofolate + N1-(5-Phospho-D-ribosyl)glycinamide ⇌ N2-Formyl-N1-(5-phospho-D-ribosyl)glycinamide + H+ + 5,6,7,8-Tetrahydrofolate in the chloroplast. 10-Formyltetrahydrofolate:5'-phosphoribosylglycinamide formyltransferase, chloroplast (EC 2.1.2.2), encoded by Cre12.g550700.t1.2 or Cre18.g749497.t1.1.
- N2-Formyl-N1-(5-phospho-D-ribosyl)glycinamide + 3 H+ + 5,6,7,8-Tetrahydrofolate → N1-(5-Phospho-D-ribosyl)glycinamide + H2O + 5,10-Methenyltetrahydrofolate in the chloroplast. N2-Formyl-N1-(5-phospho-D-ribosyl)glycinamide formyltransferase, chloroplast (EC 2.1.2.2), encoded by Cre12.g550700.t1.2 or Cre18.g749497.t1.1.
- 10-Formyltetrahydrofolate + N1-(5-Phospho-D-ribosyl)glycinamide ⇌ N2-Formyl-N1-(5-phospho-D-ribosyl)glycinamide + H+ + 5,6,7,8-Tetrahydrofolate in the mitochondria. 10-Formyltetrahydrofolate:5'-phosphoribosylglycinamide formyltransferase, mitochondria (EC 2.1.2.2), encoded by Cre12.g550700.t1.2 or Cre07.g318750.t1.2.
- N2-Formyl-N1-(5-phospho-D-ribosyl)glycinamide + 3 H+ + 5,6,7,8-Tetrahydrofolate → N1-(5-Phospho-D-ribosyl)glycinamide + H2O + 5,10-Methenyltetrahydrofolate in the mitochondria. N2-Formyl-N1-(5-phospho-D-ribosyl)glycinamide formyltransferase, mitochondria (EC 2.1.2.2), encoded by Cre12.g550700.t1.2 or Cre07.g318750.t1.2.
- 5-Methyltetrahydrofolate + L-Homocysteine ⇌ L-Methionine + 5,6,7,8-Tetrahydrofolate in the mitochondria. 5-Methyltetrahydrofolate:L-homocysteine S-methyltransferase (EC 2.1.1.13), encoded by Cre06.g250902.t1.1.
- S-Aminomethyldihydrolipoylprotein + H+ + 5,6,7,8-Tetrahydrofolate ⇌ Dihydrolipolprotein + 5,10-Methylenetetrahydrofolate + Ammonium in the mitochondria. 5,10-Methenyltetrahydrofolate aminomethyltransferase (ammonia-forming) (EC 2.1.2.10), encoded by (Cre10.g459000.t1.1 and Cre12.g552850.t1.1) or (Cre10.g459000.t1.1 and Cre03.g193750.t1.1).
- H+ + 5,10-Methylenetetrahydrofolate + Nicotinamide adenine dinucleotide - reduced → 5-Methyltetrahydrofolate + Nicotinamide adenine dinucleotide in the mitochondria. 5-methyltetrahydrofolate:NAD+ oxidoreductase (EC 1.5.1.20), encoded by Cre10.g433600.t1.2.
- H+ + 5,10-Methylenetetrahydrofolate + Nicotinamide adenine dinucleotide phosphate - reduced → 5-Methyltetrahydrofolate + Nicotinamide adenine dinucleotide phosphate in the mitochondria. 5-methyltetrahydrofolate:NADP+ oxidoreductase (EC 1.5.1.20), encoded by Cre10.g433600.t1.2.

Subsystem: One carbon pool by folate